One subsystem of B_wexlerae (DriesClose/Validation-PaRMMoSaHN), a genome-scale metabolic model of an organism or community that the file does not name: 3 reactions and 3 genes.

1. 4-amino-2-methyl-5-phosphomethylpyrimidine synthetase, EC 4.1.99.17
   H2O + NAD + AIR -> 4 H+ + NADH + 2 Formate + 4-Amino-5-phosphomethyl-2-methylpyrimidine  (cytosol)
   Genes: KMAKEL_06865

2. ATP:4-amino-2-methyl-5-phosphomethylpyrimidine phosphotransferase, EC 2.7.4.7
   H+ + ATP + 4-Amino-5-phosphomethyl-2-methylpyrimidine <-> ADP + 4-Amino-2-methyl-5-diphosphomethylpyrimidine  (cytosol)
   Genes: KMAKEL_04665 or KMAKEL_20040

3. thiC (gene name), EC 4.1.99.17
   S-Adenosyl-L-methionine + AIR -> 2 H+ + Formate + L-Methionine + 4-Amino-5-phosphomethyl-2-methylpyrimidine + 5'-Deoxyadenosine + CO  (cytosol)
   Genes: KMAKEL_06865

Subsystem: 4-amino-2-methyl-5-diphosphomethylpyrimidine biosynthesis